One subsystem of AGORA2 Streptococcus mutans SF1, a genome-scale metabolic model of Streptococcus mutans SF1, version 2.01: 26 reactions and 28 genes.

- chorismate + L-glutamine => 4-amino-4-deoxychorismate + L-glutamate in the cytosol. 4-amino-4-deoxychorismate synthase (EC 2.6.1.85), encoded by 857121.3.1234_21.peg.
- 5-formyltetrahydrofolate(2-) + L-glutamate <=> H+ + N-Formyl-L-glutamate + 5,6,7,8-Tetrahydrofolate in the cytosol. 5-Formyltetrahydrofolate:L-glutamate N-formiminotransferase, encoded by WP_002293876.1 or SMU80_RS06430.
- 7,8-Dihydrofolate + H+ + NADPH <=> NADP+ + 5,6,7,8-Tetrahydrofolate in the cytosol. Dihydrofolate Reductase (EC 1.5.1.3), encoded by 857121.3.501_12.peg.
- ATP + L-glutamate + 5,6,7,8-Tetrahydrofolate => ADP + H+ + phosphate + Tetrahydrofolyl-[Glu](2) in the cytosol. TetrahydrofolateL-glutamate gamma-ligase (ADP-forming) (EC 6.3.2.17), encoded by 857121.3.518_11_19.peg or 857121.3.563_11_19.peg.
- ATP + Formate + 5,6,7,8-Tetrahydrofolate => 10-Formyltetrahydrofolate + ADP + phosphate in the cytosol. Formate-Tetrahydrofolate Ligase (EC 6.3.2.17), encoded by SMU80_RS04610 or WP_002271456.1.
- 10-Formyltetrahydrofolate + ATP + 4 L-glutamate => 10-formyltetrahydrofolate-[Glu](5) + ADP + 3 H2O + H+ + phosphate in the cytosol. Folylpolyglutamate Synthetase (10Fthf) (EC 6.3.2.17), encoded by (SMU80_RS02830 or SMU80_RS02595) and (SMU80_RS02830 or SMU80_RS02595).
- H2O + 5,10-Methenyltetrahydrofolate <=> 10-Formyltetrahydrofolate + H+ in the cytosol. Methenyltetrahydrofolate Cyclohydrolase (EC 3.5.4.9), encoded by (WP_002271456.1 or SMU80_RS04610) or (SMU80_RS05385 and SMU80_RS05385).
- 5-Formiminotetrahydrofolate + L-glutamate <=> N-Formimidoyl-L-glutamate + H+ + 5,6,7,8-Tetrahydrofolate in the cytosol. Glutamate formiminotransferase (EC 2.1.2.5) @ Glutamate formyltransferase, encoded by SMU80_RS06430 or WP_002293876.1.
- Glycine + NAD+ + 5,6,7,8-Tetrahydrofolate => CO2 + 5,10-Methylenetetrahydrofolate + NADH + Ammonium in the cytosol. Glycine Cleavage System (EC 2.1.2.10), encoded by SMU80_RS03270 or WP_002290816.1.
- 5-Methyltetrahydrofolate + NADP+ <=> 2 H+ + 5,10-Methylenetetrahydrofolate + NADPH in the cytosol. methylenetetrahydrofolate reductase NADPH2 (EC 1.5.1.20), encoded by SMU80_RS06500.
- 5,10-Methylenetetrahydrofolate + NADP+ <=> 5,10-Methenyltetrahydrofolate + NADPH in the cytosol. Methylenetetrahydrofolate Dehydrogenase (NADP) (EC 1.5.1.5), encoded by SMU80_RS05385 and SMU80_RS05385.
- 5-formyltetrahydrofolate(2-) + H+ <=> H2O + 5,10-Methenyltetrahydrofolate in the cytosol. aminomethyltransferase, encoded by WP_002290816.1 or SMU80_RS03270.
- N2-Formyl-N1-(5-phospho-D-ribosyl)glycinamide + 2 H+ + 5,6,7,8-Tetrahydrofolate <=> N1-(5-Phospho-D-ribosyl)glycinamide + H2O + 5,10-Methenyltetrahydrofolate in the cytosol. rxn03005, encoded by WP_002290816.1 or SMU80_RS03270.
- ATP + Dihydropteroate + L-glutamate => ADP + 7,8-Dihydrofolate + H+ + phosphate in the cytosol. dihydrofolate synthase (EC 6.3.2.12), encoded by 857121.3.518_11_19.peg or 857121.3.563_11_19.peg.
- 7,8-Dihydrofolate + NADP+ <=> Folate + NADPH in the cytosol. dihydrofolate reductase (EC 1.5.1.3), encoded by I6L88_RS04590 [WP_002262814.1] or SMU80_RS02510.
- 7,8-dihydroneopterin 3-triphosphate(4-) + 3 H2O => Dihydroneopterin + 2 H+ + 3 phosphate in the cytosol. alkaline phosphatase (Dihydroneopterin) (EC 3.1.3.1), encoded by I6L88_RS05345 [WP_002267402.1].
- Dihydroneopterin => 2-Amino-4-hydroxy-6-hydroxymethyl-7,8-dihydropteridine + glycolaldehyde in the cytosol. dihydroneopterin aldolase (EC 4.1.2.25), encoded by 857121.3.521_7.peg.
- 2-Amino-4-hydroxy-6-hydroxymethyl-7,8-dihydropteridine + 4-Aminobenzoate => Dihydropteroate + H2O in the cytosol. dihydropteroate synthase (EC 2.5.1.15), encoded by (folP [WP_002262833.1] or SMU80_RS02605) or WP_002261938.1.
- 2-Amino-4-hydroxy-6-hydroxymethyl-7,8-dihydropteridine + ATP => 2-Amino-4-hydroxy-6-hydroxymethyl-7,8-dihydropteridine diphosphate + AMP + H+ in the cytosol. 2-amino-4-hydroxy-6-hydroxymethyldihydropteridine diphosphokinase (EC 2.7.6.3), encoded by 857121.3.522.peg.
- 2-Amino-4-hydroxy-6-hydroxymethyl-7,8-dihydropteridine diphosphate + 4-Aminobenzoate => Dihydropteroate + Diphosphate in the cytosol. dihydropteroate synthase (EC 2.5.1.15), encoded by 857121.3.520.peg.
- meso-2,6-Diaminoheptanedioate + H2O + NADP+ <=> H+ + L-2-Amino-6-oxopimelate + NADPH + Ammonium in the cytosol. Meso-diaminopimelate D-dehydrogenase (EC 1.4.1.16), encoded by 857121.3.1573.peg.
- 5-formyltetrahydrofolate(2-) + ATP => ADP + 5,10-Methenyltetrahydrofolate + phosphate in the cytosol. 5-Formethyltetrahydrofolate Cyclo-Ligase (EC 6.3.3.2), encoded by (I6L88_RS07430 [WP_002277594.1] or SMU80_RS08495) or I6L88_RS03365 [WP_002269127.1].
- GTP + H2O => Formamidopyrimidine nucleoside triphosphate in the cytosol. GTP 7, 8-8, 9-Dihydrolase (EC 3.5.4.16), encoded by SMU80_RS02600.
- Formamidopyrimidine nucleoside triphosphate + H2O => 2,5-Diaminopyrimidine nucleoside triphosphate + Formate + H+ in the cytosol. Formamidopyrimidine Nucleoside Triphosphate 7, 8-8, 9-Dihydrolase (EC 3.5.4.16), encoded by SMU80_RS02600.
- 2,5-Diaminopyrimidine nucleoside triphosphate => 2,5-Diamino-6-(5-triphosphoryl-3,4-trihydroxy-2-oxopentyl)- amino-4-oxopyrimidine in the cytosol. GTP 7, 8-8, 9-Dihydrolase (EC 3.5.4.16), encoded by SMU80_RS02600.
- 7,8-dihydroneopterin 3-triphosphate(4-) + H2O => 2,5-Diamino-6-(5-triphosphoryl-3,4-trihydroxy-2-oxopentyl)- amino-4-oxopyrimidine in the cytosol. 2-Amino-4-Hydroxy-6- (Erythro-1, 2, 3-Trihydroxypropyl) Dihydropteridine Triphosphate 7, 8-8, 9-Dihydrolase (EC 3.5.4.16), encoded by SMU80_RS02600.

Genes: WP_002293876.1, SMU80_RS06430, 857121.3.1234_21.peg, I6L88_RS05345, 857121.3.1573.peg, I6L88_RS04590, SMU80_RS02510, 857121.3.501_12.peg, 857121.3.518_11_19.peg, 857121.3.563_11_19.peg, 857121.3.521_7.peg, folP, SMU80_RS02605, WP_002261938.1, 857121.3.520.peg, WP_002290816.1, SMU80_RS03270, SMU80_RS02830, SMU80_RS02595, I6L88_RS07430, SMU80_RS08495, I6L88_RS03365, SMU80_RS04610, WP_002271456.1, 857121.3.522.peg, SMU80_RS06500, SMU80_RS05385, SMU80_RS02600

Subsystem: Folate metabolism